Path2Models BMID000000141333: One carbon pool by folate
Organism: Buchnera aphidicola subsp. Schizaphis graminum (strain Sg)
22 reactions and 16 genes.
The model assigns no subsystems; reactions are grouped by the KEGG pathway of their KEGG reaction, so a group may be only a fragment of its pathway. Arrows are two-way because the pipeline did not curate directions.

1. 5,10-Methylenetetrahydrofolate:dUMP C-methyltransferase (MNXR5095_i), EC 2.1.1.45
   (6R)-5,10-methylenetetrahydrofolate + dUMP <=> dTMP + dihydrofolate(2-)  (intracellular)
   Genes: thyA or MetaCyc_BU440_MONOMER

2. 5,6,7,8-tetrahydrofolate:NAD+ oxidoreductase (MNXR14705_i), EC 1.5.1.3
   H(+) + NADH(2-) + dihydrofolate(2-) <=> (6S)-5,6,7,8-tetrahydrofolate + NAD(+)  (intracellular)
   Genes: folA

3. dihydrofolate:NAD+ oxidoreductase (MNXR14999_i), EC 1.5.1.3
   H(+) + NADH(2-) + folate <=> dihydrofolate(2-) + NAD(+)  (intracellular)
   Genes: folA

4. 5,6,7,8-tetrahydrofolate:NADP+ oxidoreductase (MNXR1561_i), EC 1.5.1.3
   H(+) + dihydrofolate(2-) + NADPH <=> NADP(+) + (6S)-5,6,7,8-tetrahydrofolate  (intracellular)
   Genes: folA or MetaCyc_BU143_MONOMER

5. dihydrofolate:NADP+ oxidoreductase (MNXR2269_i), EC 1.5.1.3
   H(+) + NADPH + folate <=> dihydrofolate(2-) + NADP(+)  (intracellular)
   Genes: folA

6. 5-methyltetrahydrofolate:NADP+ oxidoreductase (MNXR3645_i), EC 1.5.1.20, 1.7.99.5
   H(+) + (6R)-5,10-methylenetetrahydrofolate + NADPH <=> 5-methyltetrahydrofolate(2-) + NADP(+)  (intracellular)
   Genes: metF

7. 5-methyltetrahydrofolate:NAD+ oxidoreductase (MNXR3644_i), EC 1.5.1.20
   H(+) + NADH(2-) + (6R)-5,10-methylenetetrahydrofolate <=> 5-methyltetrahydrofolate(2-) + NAD(+)  (intracellular)
   Genes: metF or MetaCyc_BU046_MONOMER

8. 5-Methyltetrahydrofolate:L-homocysteine S-methyltransferase (MNXR3495_i), EC 2.1.1.13, 2.1.1.14
   L-methionine zwitterion + (6S)-5,6,7,8-tetrahydrofolate <=> homocysteine zwitterion + 5-methyltetrahydrofolate(2-)  (intracellular)
   Genes: metE or MetaCyc_BU030_MONOMER

9. 5-methyltetrahydrofolate:ferredoxin oxidoreductase (MNXR8683_i), EC 1.5.7.1
   2 H(+) + 2 reduced ferredoxin + (6R)-5,10-methylenetetrahydrofolate <=> 2 oxidized ferredoxin + 5-methyltetrahydrofolate(2-)  (intracellular)
   Genes: metF

10. 5,6,7,8-tetrahydrofolate:NAD+ oxidoreductase (MNXR14706_i), EC 1.5.1.3
   2 H(+) + 2 NADH(2-) + folate <=> (6S)-5,6,7,8-tetrahydrofolate + 2 NAD(+)  (intracellular)
   Genes: folA

11. 5,10-methylenetetrahydrofolate:NAD+ oxidoreductase (MNXR3643_i), EC 1.5.1.15, 1.5.1.5
   (6R)-5,10-methylenetetrahydrofolate + NAD(+) <=> NADH(2-) + (6R)-5,10-methenyltetrahydrofolate  (intracellular)
   Genes: folD

12. 5,10-Methenyltetrahydrofolate 5-hydrolase (decyclizing) (MNXR3641_i), EC 3.5.4.9, 6.3.4.3
   H2O + (6R)-5,10-methenyltetrahydrofolate <=> H(+) + 10-formyltetrahydrofolate(2-)  (intracellular)
   Genes: folD or MetaCyc_BU486_MONOMER

13. 10-Formyltetrahydrofolate:5'-phosphoribosyl-5-amino-4-imidazolecarboxamide formyltransferase (MNXR588_i), EC 2.1.2.3
   10-formyltetrahydrofolate(2-) + 5-amino-1-(5-phospho-D-ribosyl)imidazole-4-carboxamide(2-) <=> 5-formamido-1-(5-phospho-D-ribosyl)imidazole-4-carboxamide(2-) + (6S)-5,6,7,8-tetrahydrofolate  (intracellular)
   Genes: purH or MetaCyc_BU031_MONOMER

14. 5,10-Methylenetetrahydrofolate:glycine hydroxymethyltransferase (MNXR2619_i), EC 2.1.2.1
   (6R)-5,10-methylenetetrahydrofolate + H2O + glycine <=> L-serine + (6S)-5,6,7,8-tetrahydrofolate  (intracellular)
   Genes: glyA or MetaCyc_BU289_MONOMER

15. 10-Formyltetrahydrofolate:L-methionyl-tRNA N-formyltransferase (MNXR55425_i), EC 2.1.2.9
   (6S)-5,6,7,8-tetrahydrofolate + N-formylmethionyl-tRNA(fMet) <=> 10-formyltetrahydrofolate(2-) + Met-tRNA(Met)  (intracellular)
   Genes: fmt

16. Formate:tetrahydrofolate ligase (ADP-forming) (MNXR2319_i), EC 3.5.4.9, 6.3.4.3
   ATP + formate + (6S)-5,6,7,8-tetrahydrofolate <=> 10-formyltetrahydrofolate(2-) + ADP + phosphate  (intracellular)
   Genes: purH

17. 10-Formyltetrahydrofolate:5'-phosphoribosylglycinamide formyltransferase (MNXR2551_i), EC 2.1.2.2
   H(+) + N(2)-formyl-N(1)-(5-phospho-D-ribosyl)glycinamide(2-) + (6S)-5,6,7,8-tetrahydrofolate <=> 10-formyltetrahydrofolate(2-) + N(1)-(5-phospho-D-ribosyl)glycinamide(1-)  (intracellular)
   Genes: purH

18. 5,6,7,8-tetrahydrofolate:NADP+ oxidoreductase (MNXR14707_i), EC 1.5.1.3
   2 H(+) + 2 NADPH + folate <=> 2 NADP(+) + (6S)-5,6,7,8-tetrahydrofolate  (intracellular)
   Genes: folA

19. 5,10-methylenetetrahydrofolate:NADP+ oxidoreductase (MNXR3642_i), EC 1.5.1.5
   (6R)-5,10-methylenetetrahydrofolate + NADP(+) <=> (6R)-5,10-methenyltetrahydrofolate + NADPH  (intracellular)
   Genes: folD or MetaCyc_BU486_MONOMER

20. 5-Formyltetrahydrofolate cyclo-ligase (ADP-forming) (MNXR55443_i), EC 6.3.3.2
   H(+) + ATP + 5-Formyltetrahydrofolate <=> H(+) + (6R)-5,10-methenyltetrahydrofolate + ADP + phosphate  (intracellular)
   Genes: BUSG_RS02065

21. 5,10-Methylenetetrahydrofolate:D-alanine 2-hydroxymethyltransferase (MNXR14750_i), EC 2.1.2.7
   D-alanine zwitterion + (6R)-5,10-methylenetetrahydrofolate + H2O <=> 2-methylserine zwitterion + (6S)-5,6,7,8-tetrahydrofolate  (intracellular)
   Genes: glyA

22. S-aminomethyldihydrolipoylprotein:(6S)-tetrahydrofolate aminomethyltransferase (ammonia-forming) (MNXR55550_i), EC 2.1.2.10
   NH4(+) + dihydrolipoylprotein + (6R)-5,10-methylenetetrahydrofolate <=> (6S)-5,6,7,8-tetrahydrofolate + S(8)-aminomethyldihydrolipoylprotein  (intracellular)
   Genes: glyA

Genes: purH, MetaCyc_BU031_MONOMER, thyA, MetaCyc_BU440_MONOMER, glyA, MetaCyc_BU289_MONOMER, folA, MetaCyc_BU143_MONOMER, metF, MetaCyc_BU046_MONOMER, folD, MetaCyc_BU486_MONOMER, BUSG_RS02065, fmt, metE, MetaCyc_BU030_MONOMER